filtered-Reactions.tbl (DriesClose/Validation-PaRMMoSaHN): genome-scale metabolic model of an organism or community that the file does not name
File C_beijerinckii_13821_cs_an-draft.xml in the GitHub repository DriesClose/Validation-PaRMMoSaHN.
gapseq version: 1.4.0; Sequence DB md5sum: 954ab58 (2024-11-06, Bacteria)

The model has 1636 reactions, 1463 metabolites and 632 genes. Metabolites by compartment: cytosol 1252, extracellular space 193, periplasm 18.

Subsystems (reactions, genes):
- Reactions with no subsystem: 302, 159
- Exchange and demand reactions: 194, 0
- oleate beta-oxidation: 78, 7
- phytol degradation: 75, 9
- fatty acid salvage: 71, 3
- palmitate biosynthesis II (type II fatty acid synthase): 66, 9
- stearate biosynthesis II (bacteria and plants): 65, 8
- serotonin degradation: 60, 10
- noradrenaline and adrenaline degradation: 60, 10
- sphingosine and sphingosine-1-phosphate metabolism: 59, 2
- octane oxidation: 58, 1
- fatty acid alpha-oxidation II: 58, 1
- ceramide degradation by alpha-oxidation: 58, 1
- ceramide and sphingolipid recycling and degradation (yeast): 58, 1
- PWY-8279: 56, 8
- stearate biosynthesis IV: 51, 7
- mycolate biosynthesis: 51, 11
- heterolactic fermentation: 46, 26
- ethanol degradation II: 45, 9
- L-tryptophan degradation X (mammalian, via tryptamine): 44, 4
- valproate beta-oxidation: 44, 7
- aromatic biogenic amine degradation (bacteria): 43, 2
- putrescine degradation III: 43, 2
- dopamine degradation: 43, 2
- fatty acid beta-oxidation II (peroxisome): 43, 4
- fatty acid beta-oxidation VI (peroxisome): 43, 4
- glycolysis I (from glucose 6-phosphate): 42, 16
- glycolysis III (from glucose): 41, 15
- cholesterol degradation to androstenedione I (cholesterol oxidase): 41, 3
- cholesterol degradation to androstenedione II (cholesterol dehydrogenase): 41, 3
- 2-methyl-branched fatty acid beta-oxidation: 40, 7
- platensimycin biosynthesis: 39, 5
- glycolysis II (from fructose 6-phosphate): 38, 14
- androstenedione degradation: 38, 3
- androstenedione degradation II (anaerobic): 38, 3
- fatty acid beta-oxidation I: 38, 3
- 4-hydroxybenzoate biosynthesis III (plants): 38, 3
- benzoyl-CoA biosynthesis: 38, 3
- 6-gingerol analog biosynthesis (engineered): 38, 1
- pyrimidine deoxyribonucleotides biosynthesis from CTP: 37, 17
- fatty acid elongation -- saturated: 37, 8
- (5Z)-dodecenoate biosynthesis II: 37, 9
- pyruvate fermentation to isobutanol (engineered): 36, 17
- pyrimidine deoxyribonucleotides de novo biosynthesis IV: 36, 16
- glycolysis IV (plant cytosol): 36, 15
- pyrimidine deoxyribonucleotides de novo biosynthesis I: 35, 16
- fatty acid biosynthesis initiation (type I): 35, 9
- salidroside biosynthesis: 35, 10
- anteiso-branched-chain fatty acid biosynthesis: 35, 9
- odd iso-branched-chain fatty acid biosynthesis: 35, 9
- even iso-branched-chain fatty acid biosynthesis: 35, 9
- palmitate biosynthesis I (type I fatty acid synthase): 35, 9
- long chain fatty acid ester synthesis (engineered): 34, 4
- Bifidobacterium shunt: 34, 20
- streptorubin B biosynthesis: 34, 8
- pyrimidine deoxyribonucleotides de novo biosynthesis III: 33, 15
- BIFIDOSHUNT2: 33, 19
- gamma-linolenate biosynthesis II (animals): 33, 0
- icosapentaenoate biosynthesis II (6-desaturase, mammals): 33, 0
- suberin monomers biosynthesis: 33, 0
- cutin biosynthesis: 33, 0
- long-chain fatty acid activation: 33, 0
- oleate biosynthesis I (plants): 33, 0
- capsaicin biosynthesis: 33, 0
- wax esters biosynthesis II: 33, 0
- stearate biosynthesis I (animals and fungi): 33, 0
- linoleate biosynthesis II (animals): 33, 0
- sporopollenin precursors biosynthesis: 33, 0
- phosphatidylcholine acyl editing: 33, 0
- alkane biosynthesis II: 33, 0
- icosapentaenoate biosynthesis III (8-desaturase, mammals): 33, 0
- mitochondrial NADPH production (yeast): 32, 2
- 8-amino-7-oxononanoate biosynthesis I: 32, 8
- (5Z)-dodecenoate biosynthesis I: 32, 8
- palmitoleate biosynthesis I (from (5Z)-dodec-5-enoate): 32, 8
- gondoate biosynthesis (anaerobic): 32, 8
- oleate biosynthesis IV (anaerobic): 32, 8
- ethanol degradation IV: 31, 2
- formaldehyde assimilation II (assimilatory RuMP Cycle): 31, 11
- (8E,10E)-dodeca-8,10-dienol biosynthesis: 31, 3
- L-glutamate degradation V (via hydroxyglutarate): 30, 12
- (R)- and (S)-3-hydroxybutanoate biosynthesis (engineered): 30, 6
- detoxification of reactive carbonyls in chloroplasts: 29, 7
- 4-oxopentanoate degradation: 29, 6
- ethanol degradation III: 28, 1
- pyruvate fermentation to butanol I: 28, 14
- 1,3-propanediol biosynthesis (engineered): 28, 8
- stearate biosynthesis III (fungi): 28, 8
- L-arabinose degradation II: 27, 8
- 3-hydroxypropanoate/4-hydroxybutanate cycle: 26, 8
- L-isoleucine degradation I: 26, 7
- methylglyoxal degradation III: 26, 7
- D-galactose degradation IV: 26, 7
- D-arabinose degradation V: 26, 7
- histamine degradation: 25, 1
- hypotaurine degradation: 25, 1
- fatty acid alpha-oxidation I (plants): 25, 1
- alkane oxidation: 25, 1
- limonene degradation IV (anaerobic): 25, 1
- 3-methylbutanol biosynthesis (engineered): 25, 15
- pyruvate fermentation to butanoate: 24, 11
- TCA cycle IV (2-oxoglutarate decarboxylase): 24, 12
- formaldehyde assimilation III (dihydroxyacetone cycle): 24, 16
- jasmonic acid biosynthesis: 24, 3
- docosahexaenoate biosynthesis III (6-desaturase, mammals): 24, 3
- (4Z,7Z,10Z,13Z,16Z)-docosapentaenoate biosynthesis (6-desaturase): 24, 3
- fatty acid beta-oxidation (peroxisome, yeast): 24, 3
- 10-cis-heptadecenoyl-CoA degradation (yeast): 24, 3
- 10-trans-heptadecenoyl-CoA degradation (reductase-dependent, yeast): 24, 3
- 9-cis, 11-trans-octadecadienoyl-CoA degradation (isomerase-dependent, yeast): 24, 3
- methyl ketone biosynthesis (engineered): 24, 2
- tetradecanoate biosynthesis (mitochondria): 24, 9
- L-isoleucine biosynthesis I (from threonine): 23, 12
- pyruvate fermentation to butanol II (engineered): 23, 6
- TCA cycle VII (acetate-producers): 23, 9
- propanoate fermentation to 2-methylbutanoate: 23, 8
- octanoyl-[acyl-carrier protein] biosynthesis (mitochondria, yeast): 23, 8
- butanol and isobutanol biosynthesis (engineered): 22, 14
- Rubisco shunt: 22, 11
- glutaryl-CoA degradation: 22, 7
- TCA cycle V (2-oxoglutarate synthase): 22, 8
- L-tryptophan degradation V (side chain pathway): 22, 9
- sitosterol degradation to androstenedione: 22, 2
- L-isoleucine biosynthesis III: 21, 9
- L-valine biosynthesis: 21, 9
- adenosine deoxyribonucleotides de novo biosynthesis II: 21, 4
- guanosine deoxyribonucleotides de novo biosynthesis II: 21, 4
- gluconeogenesis I: 21, 15
- glycolysis V (Pyrococcus): 21, 9
- pyruvate fermentation to ethanol I: 21, 13
- acetylene degradation: 21, 11
- ethanolamine utilization: 21, 11
- pyruvate fermentation to hexanol (engineered): 21, 3
- 2-methylpropene degradation: 21, 3
- methyl tert-butyl ether degradation: 21, 3
- partial TCA cycle (obligate autotrophs): 21, 8
- methylaspartate cycle: 21, 8
- TCA cycle I (prokaryotic): 21, 8
- FOLATE-SYN-GS1: 21, 7
- L-valine degradation II: 21, 10
- L-leucine degradation III: 21, 10
- L-isoleucine degradation II: 21, 10
- Calvin-Benson-Bassham cycle: 21, 14
- cis-vaccenate biosynthesis: 21, 8
- pyrimidine deoxyribonucleotides de novo biosynthesis II: 20, 4
- sucrose biosynthesis II: 20, 12
- L-phenylalanine degradation III: 20, 12
- homocysteine and cysteine interconversion: 20, 5
- adipate biosynthesis: 20, 3
- adipate degradation: 20, 3
- phenylacetate degradation I (aerobic): 20, 3
- benzoyl-CoA degradation I (aerobic): 20, 3
- tRNA charging: 20, 24
- PWY-8404: 19, 11
- ethanol degradation I: 19, 9
- pyruvate fermentation to ethanol III: 19, 9
- pyrimidine ribonucleosides salvage I: 19, 1
- L-tyrosine degradation III: 19, 12
- (S)-propane-1,2-diol degradation: 19, 14
- ethylbenzene degradation (anaerobic): 19, 2
- 4-ethylphenol degradation (anaerobic): 19, 2
- 10-trans-heptadecenoyl-CoA degradation (MFE-dependent, yeast): 19, 2
- L-methionine degradation III: 18, 13
- pyruvate fermentation to ethanol II: 18, 13
- L-tryptophan degradation VI (via tryptamine): 18, 1
- melatonin degradation II: 18, 1
- TYR-DEG-4HPAC: 18, 1
- UTP and CTP de novo biosynthesis: 17, 3
- guanosine deoxyribonucleotides de novo biosynthesis I: 17, 3
- adenosine deoxyribonucleotides de novo biosynthesis: 17, 3
- reductive TCA cycle I: 17, 8
- gluconeogenesis III: 17, 12
- phenylethanol biosynthesis: 17, 9
- acetaldehyde biosynthesis I: 17, 9
- pentose phosphate pathway (non-oxidative branch) II: 17, 11
- L-methionine biosynthesis I: 17, 6
- L-methionine biosynthesis II (plants): 17, 6
- phosphatidylethanolamine biosynthesis I: 17, 1
- cellulose degradation II (fungi): 16, 13
- UTP and CTP dephosphorylation I: 16, 12
- anaerobic energy metabolism (invertebrates, cytosol): 16, 8
- L-glutamine biosynthesis III: 16, 5
- TCA cycle VI (Helicobacter): 16, 6
- purine ribonucleosides degradation: 16, 6
- L-isoleucine biosynthesis II: 15, 9
- L-isoleucine biosynthesis IV: 15, 9
- alpha-tomatine degradation: 15, 5
- linamarin degradation: 15, 5
- coumarin biosynthesis (via 2-coumarate): 15, 5
- lotaustralin degradation: 15, 5
- linustatin bioactivation: 15, 5
- neolinustatin bioactivation: 15, 5
- firefly bioluminescence: 15, 5
- ppGpp biosynthesis: 15, 3
- guanosine ribonucleotides de novo biosynthesis: 15, 2
- adenine and adenosine salvage I: 15, 5
- type I lipoteichoic acid biosynthesis (S. aureus): 15, 3
- glycogen degradation I: 15, 8
- glycogen degradation II: 15, 8
- starch biosynthesis: 15, 8
- PWY-8440: 15, 7
- NAD/NADP-NADH/NADPH cytosolic interconversion (yeast): 14, 2
- dZTP biosynthesis: 14, 1
- purine deoxyribonucleosides salvage: 14, 2
- pyrimidine deoxyribonucleotide phosphorylation: 14, 2
- TCA cycle VIII (Chlamydia): 14, 8
- TCA cycle II (plants and fungi): 14, 7
- xyloglucan degradation II (exoglucanase): 14, 1
- MUC-GLYCAN DEG: 14, 1
- 8-amino-7-oxononanoate biosynthesis IV: 14, 2
- phosphatidate metabolism, as a signaling molecule: 14, 1
- sucrose degradation II (sucrose synthase): 13, 8
- xanthine and xanthosine salvage: 13, 5
- guanosine nucleotides degradation II: 13, 3
- adenosine nucleotides degradation II: 13, 4
- adenine and adenosine salvage III: 13, 4
- adenine and adenosine salvage V: 13, 4
- purine deoxyribonucleosides degradation II: 13, 4
- purine deoxyribonucleosides degradation I: 13, 4
- CMP phosphorylation: 12, 1
- Entner-Doudoroff pathway II (non-phosphorylative): 12, 5
- Entner-Doudoroff pathway III (semi-phosphorylative): 12, 5
- sucrose degradation III (sucrose invertase): 12, 8
- UDP-N-acetyl-D-galactosamine biosynthesis II: 12, 7
- PEPTIDOGLYCANSYN-PWY2: 12, 10
- sucrose degradation IV (sucrose phosphorylase): 12, 6
- seleno-amino acid biosynthesis (plants): 12, 8
- muropeptide degradation: 12, 1
- glutathione degradation (DUG pathway-yeast): 12, 1
- N10-formyl-tetrahydrofolate biosynthesis: 12, 7
- folate transformations II: 12, 7
- starch degradation V: 12, 7
- adenosine nucleotides degradation I: 12, 1
- guanosine nucleotides degradation I: 12, 1
- guanine and guanosine salvage II: 12, 1
- guanosine nucleotides degradation III: 12, 5
- salinosporamide A biosynthesis: 12, 4
- Spodoptera littoralis pheromone biosynthesis: 12, 1
- fatty acid biosynthesis initiation I: 12, 8
- polyhydroxybutanoate biosynthesis: 11, 6
- ethylmalonyl-CoA pathway: 11, 6
- PWY-8425: 11, 6
- UDP-N-acetyl-D-glucosamine biosynthesis II: 11, 5
- pentose phosphate pathway (non-oxidative branch): 11, 7
- pentose phosphate pathway (partial): 11, 7
- mandelate degradation I: 11, 1
- inosine 5'-phosphate degradation: 11, 3
- arsenic detoxification (mammals): 11, 3
- nucleoside and nucleotide degradation (archaea): 11, 3
- guanine and guanosine salvage: 11, 3
- fluoroacetate and fluorothreonine biosynthesis: 11, 3
- methylerythritol phosphate pathway I: 11, 7
- methylerythritol phosphate pathway II: 11, 7
- flavin biosynthesis I (bacteria and plants): 10, 5
- C4 photosynthetic carbon assimilation cycle, NAD-ME type: 10, 8
- C4 photosynthetic carbon assimilation cycle, PEPCK type: 10, 8
- purine nucleobases degradation II (anaerobic): 10, 8
- L-arginine biosynthesis II (acetyl cycle): 10, 8
- D-galactose degradation I (Leloir pathway): 10, 5
- 4-aminobutanoate degradation V: 10, 9
- tetrahydrofolate biosynthesis: 10, 6
- dTMP de novo biosynthesis (mitochondrial): 10, 6
- glycogen biosynthesis I (from ADP-D-Glucose): 10, 5
- glycogen biosynthesis III (from alpha-maltose 1-phosphate): 10, 7
- L-leucine biosynthesis: 10, 7
- reductive TCA cycle II: 10, 8
- flavin biosynthesis III (fungi): 9, 5
- EXC-STARCH-N27: 9, 18
- peptidoglycan recycling I: 9, 6
- anandamide biosynthesis I: 9, 2
- L-leucine degradation I: 9, 4
- succinate fermentation to butanoate: 9, 9
- L-glutamate degradation XI (reductive Stickland reaction): 9, 9
- PWY66-429: 9, 7
- pyruvate fermentation to (R)-acetoin I: 8, 6
- (S)-lactate fermentation to propanoate, acetate and hydrogen: 8, 14
- gallate degradation III (anaerobic): 8, 9
- L-proline biosynthesis I: 8, 3
- L-arginine biosynthesis III (via N-acetyl-L-citrulline): 8, 8
- glucose and glucose-1-phosphate degradation: 8, 3
- trehalose degradation V: 8, 3
- GDP-glucose biosynthesis: 8, 3
- PWY-8086-GS: 8, 10
- L-glutamate degradation II: 8, 6
- UDP-N-acetyl-D-glucosamine biosynthesis I: 8, 4
- UDP-N-acetylmuramoyl-pentapeptide biosynthesis I (meso-diaminopimelate containing): 8, 8
- hydrogen sulfide biosynthesis II (mammalian): 8, 8
- sucrose degradation V (sucrose alpha-glucosidase): 8, 8
- glucosylglycerol biosynthesis: 8, 4
- dTDP-L-rhamnose biosynthesis: 8, 5
- starch degradation III: 8, 5
- L-histidine biosynthesis: 8, 10
- TCA cycle III (animals): 8, 5
- m-cresol degradation: 8, 1
- 2,5-xylenol and 3,5-xylenol degradation: 8, 1
- BAI-PWY: 8, 7
- pyruvate fermentation to (R)-acetoin II: 7, 4
- pyruvate fermentation to (S)-acetoin: 7, 4
- flavin biosynthesis II (archaea): 7, 5
- NAD(P)/NADPH interconversion: 7, 1
- NAD de novo biosynthesis I (from aspartate): 7, 4
- L-aspartate degradation I: 7, 3
- L-aspartate biosynthesis: 7, 3
- L-aspartate degradation II: 7, 3
- sulfolactate degradation III: 7, 3
- (R)-cysteate degradation: 7, 3
- coenzyme M biosynthesis II: 7, 3
- L-lysine biosynthesis I: 7, 11
- L-lysine biosynthesis II: 7, 10
- formaldehyde assimilation I (serine pathway): 7, 7
- UDP-N-acetylmuramoyl-pentapeptide biosynthesis II (lysine-containing): 7, 6
- UDP-N-acetylmuramoyl-pentapeptide biosynthesis III (meso-diaminopimelate containing): 7, 7
- TRPSYN-PWY2: 7, 8
- glucosinolate biosynthesis from homomethionine: 7, 5
- glucosinolate biosynthesis from phenylalanine: 7, 5
- glutathione-mediated detoxification I: 7, 5
- glucosinolate biosynthesis from tryptophan: 7, 5
- glutathione-mediated detoxification II: 7, 5
- glucosinolate biosynthesis from tyrosine: 7, 5
- felinine and 3-methyl-3-sulfanylbutan-1-ol biosynthesis: 7, 5
- S-(6-hydroxy-4-methylhexan-4-yl)-L-cysteinylglycine degradation: 7, 5
- glucosinolate biosynthesis from dihomomethionine: 7, 5
- glucosinolate biosynthesis from trihomomethionine: 7, 5
- glucosinolate biosynthesis from tetrahomomethionine: 7, 5
- glucosinolate biosynthesis from pentahomomethionine: 7, 5
- glucosinolate biosynthesis from hexahomomethionine: 7, 5
- CDP-6-deoxy-D-gulose biosynthesis: 7, 6
- L-valine degradation I: 7, 5
- glyoxylate cycle: 7, 2
- crotonyl-CoA/ethylmalonyl-CoA/hydroxybutyryl-CoA cycle (engineered): 7, 2
- petroselinate biosynthesis: 7, 7
- (aminomethyl)phosphonate degradation: 6, 3
- glyphosate degradation III: 6, 3
- NAD phosphorylation and transhydrogenation: 6, 1
- PWY-8148: 6, 1
- NAD phosphorylation and dephosphorylation: 6, 1
- pyridine nucleotide cycling (plants): 6, 3
- methylglyoxal degradation VI: 6, 8
- 2'-deoxy-alpha-D-ribose 1-phosphate degradation: 6, 8
- L-isoleucine biosynthesis V: 6, 1
- reductive glycine pathway of autotrophic CO2 fixation: 6, 2
- L-citrulline biosynthesis: 6, 5
- UDP-alpha-D-glucose biosynthesis I: 6, 4
- drosopterin and aurodrosopterin biosynthesis: 6, 3
- 6-hydroxymethyl-dihydropterin diphosphate biosynthesis I: 6, 1
- L-lysine biosynthesis VI: 6, 9
- L-tryptophan biosynthesis: 6, 8
- L-phenylalanine degradation VI (Stickland reaction): 6, 7
- photorespiration: 6, 6
- photorespiration II: 6, 7
- photorespiration III: 6, 6
- UDP-N-acetyl-D-galactosamine biosynthesis III: 6, 3
- 1,5-anhydrofructose degradation: 6, 3
- GDP-mannose biosynthesis: 6, 3
- L-cysteine biosynthesis III (from L-homocysteine): 6, 5
- folate polyglutamylation: 6, 2
- streptomycin biosynthesis: 6, 4
- uracil degradation I (reductive): 6, 9
- thymine degradation: 6, 9
- biotin-carboxyl carrier protein assembly: 6, 5
- IMPSYN-HIGH-HCO3: 6, 4
- lactose degradation III: 6, 1
- PWY-8187: 6, 1
- D-phenylglycine degradation: 6, 1
- 1,3-dimethylbenzene degradation to 3-methylbenzoate: 6, 1
- 1,4-dimethylbenzene degradation to 4-methylbenzoate: 6, 1
- 3-chlorotoluene degradation II: 6, 1
- benzoate biosynthesis II (CoA-independent, non-beta-oxidative): 6, 1
- salicin biosynthesis: 6, 1
- toluene degradation to benzoate: 6, 1
- ethylene glycol degradation: 6, 5
- THRBIOSYN-GS: 6, 6
- D-galacturonate degradation I: 6, 7
- inulin degradation: 6, 3
- bile acids deconjugation: 6, 1
- cob(II)yrinate a,c-diamide biosynthesis I (early cobalt insertion): 6, 4
- cob(II)yrinate a,c-diamide biosynthesis II (late cobalt incorporation): 6, 3
- bile acid 7alpha-dehydroxylation: 6, 7
- bile acid 7beta-dehydroxylation: 6, 7
- poly(ribitol phosphate) wall teichoic acid biosynthesis I (B. subtilis): 5, 13
- poly(ribitol phosphate) wall teichoic acid biosynthesis II (S. aureus): 5, 13
- poly(3-O-beta-D-glucopyranosyl-N-acetylgalactosamine 1-phosphate) wall teichoic acid biosynthesis: 5, 13
- poly(glycerol phosphate) wall teichoic acid biosynthesis: 5, 13
- adenosine ribonucleotides de novo biosynthesis: 5, 2
- adenine salvage: 5, 3
- chitin degradation to ethanol: 5, 4
- glycine betaine degradation I: 5, 3
- glycine betaine degradation III: 5, 3
- L-threonine degradation V: 5, 3
- L-lysine fermentation to acetate and butanoate: 5, 8
- L-asparagine biosynthesis III (tRNA-dependent): 5, 7
- trehalose degradation I (low osmolarity): 5, 5
- nicotine biosynthesis: 5, 3
- tetrahydromonapterin biosynthesis: 5, 1
- erythro-tetrahydrobiopterin biosynthesis I: 5, 1
- preQ0 biosynthesis: 5, 1
- threo-tetrahydrobiopterin biosynthesis: 5, 1
- 6-hydroxymethyl-dihydropterin diphosphate biosynthesis IV (Plasmodium): 5, 1
- toxoflavin biosynthesis: 5, 2
- L-lysine biosynthesis III: 5, 7
- L-arginine biosynthesis IV (archaebacteria): 5, 4
- ARGSYN-SUCC-PWY: 5, 6
- UMP biosynthesis I: 5, 5
- UMP biosynthesis II: 5, 5
- UMP biosynthesis III: 5, 5
- L-tyrosine degradation V (Stickland reaction): 5, 7
- PWY-8017-2: 5, 7
- ethylene glycol biosynthesis (engineered): 5, 7
- chitin derivatives degradation: 5, 3
- mannitol degradation II: 5, 3
- L-cysteine biosynthesis I: 5, 8
- diethylphosphate degradation: 5, 0
- glycerophosphodiester degradation: 5, 1
- inosine-5'-phosphate biosynthesis I: 5, 2
- inosine-5'-phosphate biosynthesis II: 5, 2
- PHLOROGLUCINOL-DEG-PWY: 5, 3
- L-arginine degradation VI (arginase 2 pathway): 5, 1
- L-proline biosynthesis III: 5, 1
- thiazole component of thiamine diphosphate biosynthesis I: 5, 6
- THIAZOLE-SYN-GS1: 5, 6
- cyclopropane fatty acid (CFA) biosynthesis: 5, 3
- sterculate biosynthesis: 5, 3
- starch degradation II: 5, 4
- propanoyl-CoA degradation II: 5, 1
- fatty acid beta-oxidation V (unsaturated, odd number, di-isomerase-dependent): 5, 1
- oleate beta-oxidation (isomerase-dependent, yeast): 5, 1
- superoxide radicals degradation: 4, 3
- tetrapyrrole biosynthesis I (from glutamate): 4, 4
- urea cycle: 4, 3
- spermidine biosynthesis I: 4, 2
- NAD salvage pathway V (PNC V cycle): 4, 2
- NAD salvage pathway I (PNC VI cycle): 4, 2
- NAD de novo biosynthesis IV (anaerobic): 4, 4
- NAD de novo biosynthesis III: 4, 4
- adenine and adenosine salvage II: 4, 2
- L-threonine degradation I: 4, 8
- L-ornithine biosynthesis I: 4, 4
- stachyose degradation: 4, 4
- mycolyl-arabinogalactan-peptidoglycan complex biosynthesis: 4, 3
- Salmonella enterica serotype O:54 O antigen biosynthesis: 4, 2
- Escherichia coli serotype O:85/Salmonella enterica serotype O:17 O antigen biosynthesis: 4, 2
- Escherichia coli serotype O:1B/Salmonella enterica serotype O:42 O antigen biosynthesis: 4, 2
- seleno-amino acid detoxification and volatilization I: 4, 5
- seleno-amino acid detoxification and volatilization III: 4, 5
- L-methionine degradation II: 4, 5
- dimethyl sulfide biosynthesis from methionine: 4, 5
- L-phenylalanine biosynthesis I: 4, 4
- 4-hydroxybenzoate biosynthesis I (eukaryotes): 4, 3
- traumatin and (Z)-3-hexen-1-yl acetate biosynthesis: 4, 4
- erythritol biosynthesis I: 4, 4
- erythritol biosynthesis II: 4, 4
- N-acetylglucosamine degradation I: 4, 2
- formaldehyde oxidation I: 4, 2
- D-sorbitol biosynthesis I: 4, 2
- sucrose biosynthesis III: 4, 2
- L-cysteine biosynthesis IX (Trichomonas vaginalis): 4, 6
- putrescine degradation I: 4, 2
- pyruvate fermentation to propanoate II (acrylate pathway): 4, 6
- folate transformations I: 4, 2
- sedoheptulose bisphosphate bypass: 4, 1
- inosine-5'-phosphate biosynthesis III: 4, 2
- beta-alanine biosynthesis II: 4, 4
- beta-D-glucuronide and D-glucuronate degradation: 4, 4
- pectin degradation II: 4, 4
- tetrahydrofolate biosynthesis II: 4, 2
- L-arabinose degradation I: 4, 4
- L-lactaldehyde degradation (anaerobic): 4, 4
- FUCDEGRA-NP: 4, 4
- pyridoxal 5'-phosphate biosynthesis I: 4, 3
- phosphopantothenate biosynthesis I: 4, 2
- ISOBILE-BIOSYN: 4, 3
- thiazole component of thiamine diphosphate biosynthesis II: 4, 5
- ferulate and sinapate biosynthesis: 4, 1
- plasmalogen biosynthesis I (aerobic): 4, 1
- anandamide biosynthesis II: 4, 1
- palmitoyl ethanolamide biosynthesis: 4, 1
- choline biosynthesis III: 4, 1
- phosphatidylcholine biosynthesis I: 4, 1
- phosphatidylcholine biosynthesis II: 4, 1
- diacylglycerol biosynthesis (PUFA enrichment in oilseed): 4, 1
- ricinoleate biosynthesis: 4, 1
- methanol oxidation to formaldehyde IV: 3, 1
- PWY2: 3, 1
- tetrapyrrole biosynthesis II (from glycine): 3, 3
- arsenate detoxification I: 3, 26
- ATP biosynthesis: 3, 11
- molybdenum cofactor biosynthesis: 3, 23
- reductive acetyl coenzyme A pathway I (homoacetogenic bacteria): 3, 3
- ARGDEGRAD-PWY2: 3, 1
- NAD biosynthesis from 2-amino-3-carboxymuconate semialdehyde: 3, 3
- C4 photosynthetic carbon assimilation cycle, NADP-ME type: 3, 5
- methylgallate degradation: 3, 4
- protocatechuate degradation I (meta-cleavage pathway): 3, 4
- PWY-8443: 3, 6
- L-serine degradation: 3, 2
- 2-deoxy-D-ribose degradation I: 3, 6
- cis-genanyl-CoA degradation: 3, 0
- acetate conversion to acetyl-CoA: 3, 0
- lupulone and humulone biosynthesis: 3, 0
- colupulone and cohumulone biosynthesis: 3, 0
- adlupulone and adhumulone biosynthesis: 3, 0
- PWY-8328: 3, 0
- 2-deoxy-D-ribose degradation II: 3, 3
- L-ornithine biosynthesis II: 3, 2
- L-Ndelta-acetylornithine biosynthesis: 3, 2
- D-galactose detoxification: 3, 2
- UDP-alpha-D-galactose biosynthesis: 3, 2
- trehalose degradation II (cytosolic): 3, 1
- trehalose degradation IV: 3, 1